A KEGG organism pathway
Organism: Escherichia coli O145:H28 RM13514 (EHEC) (Prokaryotes > Bacteria > Enterobacteria > Escherichia)
Genes are placed on KEGG's reference pathway by orthology. The organism may not use every step.

## Reactions
  Benzoyl phosphate => Benzoate. Benzoyl phosphate + H2O <=> Benzoate + Orthophosphate (R01421, EC 3.6.1.7). Catalysed by acylphosphatase: ECRM13514_1076.
  Phenol => 4-Hydroxybenzoate. 4-Hydroxybenzoate <=> Phenol + CO2 (R01238, EC 4.1.1.61). Catalysed by vanillate/4-hydroxybenzoate decarboxylase subunit C: ECRM13514_3589; flavin prenyltransferase: ubiX (ECRM13514_3068), ECRM13514_3590; vanillate/4-hydroxybenzoate decarboxylase subunit D: ECRM13514_3588.
  Crotonoyl-CoA => (S)-3-Hydroxybutanoyl-CoA. (S)-3-Hydroxybutanoyl-CoA <=> Crotonoyl-CoA + H2O (R03026, EC 4.2.1.17). Catalysed by enoyl-CoA hydratase: paaA (ECRM13514_1992).
  3-Hydroxy-5-oxohexanoate => 3-Hydroxy-5-oxohexanoyl-CoA. 3-Hydroxy-5-oxohexanoate + Acetyl-CoA <=> 3-Hydroxy-5-oxohexanoyl-CoA + Acetate (R07832, EC 2.8.3.8). Catalysed by acetate CoA-transferase: ydiF (ECRM13514_2189).

Name of this pathway: Aminobenzoate degradation - Escherichia coli O145:H28 RM13514 (EHEC)
KEGG pathway ecoo00627
Class: Metabolism > Xenobiotics biodegradation and metabolism
